AGORA2 Porphyromonadaceae nov ERR2221374: Vitamin B12 metabolism
Organism: Porphyromonadaceae nov ERR2221374
11 reactions and 6 genes.
Reactions are grouped by the subsystem they have in other AGORA2 strains.

- Adenosyl cobyrinate diamide + 4 ATP + 4 L-glutamine + 4 H2O => adenosyl-cobyric acid + 4 ADP + 4 L-glutamate + 4 H+ + 4 phosphate in the cytoplasm. adenosylcobyric acid synthase (glutamine-hydrolysing) (EC 6.3.5.10), encoded by ERR2221374.contigs.RAST.CDS.1977. MetaNetX MNXR81554.
- adenosyl-cobyric acid + 1-Aminopropan-2-ol + ATP => Adenosyl cobinamide + ADP + H+ + phosphate in the cytoplasm. adenosylcobinamide-phosphate synthase (EC 6.3.1.10), encoded by ERR2221374.contigs.RAST.CDS.1975. MetaNetX MNXR81553.
- Adenosyl cobinamide + ATP => Adenosyl cobinamide phosphate + ADP + H+ in the cytoplasm. Adenosyl cobinamide kinase (EC 2.7.1.156), encoded by ERR2221374.contigs.RAST.CDS.1979. MetaNetX MNXR81559.
- Adenosyl cobinamide phosphate + GTP + H+ => Adenosine-GDP-cobinamide + Diphosphate in the cytoplasm. Adenosyl cobinamide phosphate guanyltransferase (EC 2.7.1.156), encoded by ERR2221374.contigs.RAST.CDS.1979. MetaNetX MNXR356.
- Adenosine-GDP-cobinamide + N1-(alpha-D-ribosyl)-5,6-dimethylbenzimidazole => Adenosylcobalamin + GMP + H+ in the cytoplasm. Adenosylcobalamin 5-phosphate synthase (EC 3.1.3.73), encoded by ERR2221374.contigs.RAST.CDS.1981. MetaNetX MNXR81563.
- Adenosyl cobinamide + GTP => Adenosyl cobinamide phosphate + GDP + H+ in the cytoplasm. Adenosyl cobinamide kinase (GTP) (EC 2.7.1.156), encoded by ERR2221374.contigs.RAST.CDS.1979. MetaNetX MNXR85460.
- ATP + Cobinamide + H+ <=> Adenosyl cobinamide + triphosphate(5-) in the cytoplasm. Cobinamide adenyltransferase (EC 2.5.1.17), no gene assigned. MetaNetX MNXR81868.
- adenosyl-cobyric acid + D-1-Aminopropan-2-ol O-phosphate + ATP => Adenosyl cobinamide phosphate + ADP + H+ + phosphate in the cytoplasm. adenosylcobinamide-phosphate synthase (EC 6.3.1.10), encoded by ERR2221374.contigs.RAST.CDS.1975. MetaNetX MNXR469.
- 2 S-Adenosyl-L-methionine + Coproporphyrinogen III => 2 CO2 + 2 5-Deoxyadenosine + 2 L-methionine + Protoporphyrinogen IX in the cytoplasm. Oxygen Independent coproporphyrinogen-III oxidase (EC 1.3.99.22), no gene assigned. MetaNetX MNXR1273.
- N1-(5-Phospho-alpha-D-ribosyl)-5,6-dimethylbenzimidazole + H2O => phosphate + N1-(alpha-D-ribosyl)-5,6-dimethylbenzimidazole in the cytoplasm. alpha-ribazole 5-phosphate phosphatase (EC 3.1.3.-), encoded by ERR2221374.contigs.RAST.CDS.1982. MetaNetX MNXR4671.
- H+ + L-Threonine O-3-phosphate => D-1-Aminopropan-2-ol O-phosphate + CO2 in the cytoplasm. threonine-phosphate decarboxylase (EC 4.1.1.81), encoded by ERR2221374.contigs.RAST.CDS.1976. MetaNetX MNXR5061.